# Amino sugar and nucleotide sugar metabolism - Pasteurella multocida subsp. multocida 3480
KEGG pathway pul00520
Organism: Pasteurella multocida subsp. multocida 3480 (Prokaryotes > Bacteria > other Gammaproteobacteria > Pasteurella)
Derived from the reference map by orthology, which does not show that the pathway is active here.
Class: Metabolism > Glycan biosynthesis and metabolism

UDP-MurNAc biosynthesis, Fru-6P => UDP-MurNAc (module M00995, complete in this genome)
(1) D-Fructose 6-phosphate => D-Glucosamine 6-phosphate. L-Glutamine + D-Fructose 6-phosphate <=> L-Glutamate + D-Glucosamine 6-phosphate (R00768, EC 2.6.1.16). Catalysed by glutamine---fructose-6-phosphate transaminase (isomerizing): NT08PM_2085.
(2) D-Glucosamine 6-phosphate <=> alpha-D-Glucosamine 1-phosphate. alpha-D-Glucosamine 1-phosphate <=> D-Glucosamine 6-phosphate (R02060, EC 5.4.2.10). Catalysed by phosphoglucosamine mutase: NT08PM_0875.
(3) alpha-D-Glucosamine 1-phosphate => N-Acetyl-alpha-D-glucosamine 1-phosphate. Acetyl-CoA + alpha-D-Glucosamine 1-phosphate <=> CoA + N-Acetyl-alpha-D-glucosamine 1-phosphate (R05332, EC 2.3.1.157). Catalysed by bifunctional UDP-N-acetylglucosamine pyrophosphorylase / glucosamine-1-phosphate N-acetyltransferase: NT08PM_1589.
(4) N-Acetyl-alpha-D-glucosamine 1-phosphate => UDP-N-acetyl-alpha-D-glucosamine. UTP + N-Acetyl-alpha-D-glucosamine 1-phosphate <=> Diphosphate + UDP-N-acetyl-alpha-D-glucosamine (R00416, EC 2.7.7.23). Catalysed by bifunctional UDP-N-acetylglucosamine pyrophosphorylase / glucosamine-1-phosphate N-acetyltransferase: NT08PM_1589.
(5) UDP-N-acetyl-alpha-D-glucosamine => UDP-N-acetyl-3-(1-carboxyvinyl)-D-glucosamine. Phosphoenolpyruvate + UDP-N-acetyl-alpha-D-glucosamine <=> UDP-N-acetyl-3-(1-carboxyvinyl)-D-glucosamine + Orthophosphate (R00660, EC 2.5.1.7). Catalysed by UDP-N-acetylglucosamine 1-carboxyvinyltransferase: NT08PM_1152.
(6) UDP-N-acetyl-3-(1-carboxyvinyl)-D-glucosamine => UDP-N-acetylmuramate. UDP-N-acetylmuramate + NAD+ <=> UDP-N-acetyl-3-(1-carboxyvinyl)-D-glucosamine + NADH + H+ (R03191, EC 1.3.1.98). Catalysed by UDP-N-acetylmuramate dehydrogenase: NT08PM_1925. Alternatively: UDP-N-acetylmuramate + NADP+ <=> UDP-N-acetyl-3-(1-carboxyvinyl)-D-glucosamine + NADPH + H+ (R03192, EC 1.3.1.98). Catalysed by UDP-N-acetylmuramate dehydrogenase: NT08PM_1925.

UDP-Gal biosynthesis, Gal => UDP-Gal (module M00554, complete in this genome)
(1) alpha-D-Galactose => alpha-D-Galactose 1-phosphate. ATP + alpha-D-Galactose <=> ADP + alpha-D-Galactose 1-phosphate (R01092, EC 2.7.1.6). Catalysed by galactokinase: NT08PM_0191.
(2) alpha-D-Galactose 1-phosphate <=> UDP-alpha-D-galactose. UDP-glucose + alpha-D-Galactose 1-phosphate <=> D-Glucose 1-phosphate + UDP-alpha-D-galactose (R00955, EC 2.7.7.12). Catalysed by UDPglucose--hexose-1-phosphate uridylyltransferase: NT08PM_0190.

GDP-Man biosynthesis, Fru-6P => GDP-Man (module M01000, partly present)
(1) D-Fructose 6-phosphate <=> D-Mannose 6-phosphate. D-Mannose 6-phosphate <=> D-Fructose 6-phosphate (R00772, EC 5.3.1.8). Catalysed by mannose-6-phosphate isomerase: NT08PM_0431.
(2) D-Mannose 6-phosphate <=> D-Mannose 1-phosphate (R01818, EC 5.4.2.8). Catalysed by phosphomannomutase: NT08PM_0146.
(3) D-Mannose 1-phosphate <=> GDP-mannose. Reaction R00885. No gene is listed for this step.

Further reactions
* 1,6-Anhydro-N-acetyl-beta-muramate => N-Acetylmuramic acid 6-phosphate. ATP + 1,6-Anhydro-N-acetyl-beta-muramate + H2O <=> ADP + N-Acetylmuramic acid 6-phosphate (R12755, EC 2.7.1.170). Catalysed by anhydro-N-acetylmuramic acid kinase: NT08PM_1563.
* D-Glucose 1-phosphate <=> UDP-glucose. UTP + D-Glucose 1-phosphate <=> Diphosphate + UDP-glucose (R00289, EC 2.7.7.9). Catalysed by UTP--glucose-1-phosphate uridylyltransferase: NT08PM_2176.
* UDP-glucose => UDP-glucuronate. UDP-glucose + H2O + 2 NAD+ <=> UDP-glucuronate + 2 NADH + 2 H+ (R00286, EC 1.1.1.22). Catalysed by UDPglucose 6-dehydrogenase: NT08PM_0487.
* N-Acetyl-D-glucosamine => N-Acetyl-D-glucosamine 6-phosphate. ATP + N-Acetyl-D-glucosamine <=> ADP + N-Acetyl-D-glucosamine 6-phosphate (R01201, EC 2.7.1.59). Catalysed by N-acetylglucosamine kinase: NT08PM_0599.
* UDP-glucose <=> UDP-alpha-D-galactose (R00291, EC 5.1.3.2). Catalysed by UDP-glucose 4-epimerase: NT08PM_1041.
* D-Glucosamine 6-phosphate => D-Fructose 6-phosphate. D-Glucosamine 6-phosphate + H2O <=> D-Fructose 6-phosphate + Ammonia (R00765, EC 3.5.99.6). Catalysed by glucosamine-6-phosphate deaminase: NT08PM_0383.
* N-Acetyl-D-mannosamine => N-Acetyl-D-mannosamine 6-phosphate. ATP + N-Acetyl-D-mannosamine <=> ADP + N-Acetyl-D-mannosamine 6-phosphate (R02705, EC 2.7.1.60). Catalysed by N-acylmannosamine kinase: NT08PM_2049.
* N-Acetyl-D-mannosamine 6-phosphate <=> N-Acetyl-D-glucosamine 6-phosphate. N-Acetyl-D-glucosamine 6-phosphate <=> N-Acetyl-D-mannosamine 6-phosphate (R02087, EC 5.1.3.9). Catalysed by N-acylglucosamine-6-phosphate 2-epimerase: NT08PM_2048.
* N-Acetyl-D-glucosamine 6-phosphate => D-Glucosamine 6-phosphate. N-Acetyl-D-glucosamine 6-phosphate + H2O <=> D-Glucosamine 6-phosphate + Acetate (R02059, EC 3.5.1.25). Catalysed by N-acetylglucosamine-6-phosphate deacetylase: NT08PM_0384.
* N-Acetyl-D-glucosamine => N-Acetyl-D-glucosamine 6-phosphate. Protein N(pi)-phospho-L-histidine + N-Acetyl-D-glucosamine <=> Protein histidine + N-Acetyl-D-glucosamine 6-phosphate (R05199, EC 2.7.1.193). Catalysed by sugar PTS system EIIA component: NT08PM_0362; N-acetylglucosamine PTS system EIICBA or EIICB component: NT08PM_0382.
* Chitobiose => N-Acetyl-D-glucosamine. Chitobiose + H2O <=> 2 N-Acetyl-D-glucosamine (R00022, EC 3.2.1.52). Catalysed by beta-N-acetylhexosaminidase: NT08PM_1270.
* N-Acetylmuramic acid 6-phosphate <=> N-Acetyl-D-glucosamine 6-phosphate. (R)-Lactate + N-Acetyl-D-glucosamine 6-phosphate <=> N-Acetylmuramic acid 6-phosphate + H2O (R08555, EC 4.2.1.126). Catalysed by N-acetylmuramic acid 6-phosphate etherase: NT08PM_1911.
* N-Acetylmuramate => N-Acetylmuramic acid 6-phosphate. N-Acetylmuramate + Protein N(pi)-phospho-L-histidine <=> N-Acetylmuramic acid 6-phosphate + Protein histidine (R08559, EC 2.7.1.192). Catalysed by sugar PTS system EIIA component: NT08PM_0362; N-acetylmuramic acid PTS system EIICB component: NT08PM_1910.
* alpha-D-Glucose 6-phosphate <=> beta-D-Fructose 6-phosphate (R02740, EC 5.3.1.9). Catalysed by glucose-6-phosphate isomerase: NT08PM_0898.
* alpha-D-Glucose 6-phosphate <=> D-Fructose 6-phosphate (R13199, EC 5.3.1.9). Catalysed by glucose-6-phosphate isomerase: NT08PM_0898.
* D-Glucose 1-phosphate <=> ADP-glucose. ATP + D-Glucose 1-phosphate <=> Diphosphate + ADP-glucose (R00948, EC 2.7.7.27). Catalysed by glucose-1-phosphate adenylyltransferase: NT08PM_0757.
* D-Mannose => D-Mannose 6-phosphate. Protein N(pi)-phospho-L-histidine + D-Mannose <=> Protein histidine + D-Mannose 6-phosphate (R02630, EC 2.7.1.191). Catalysed by mannose PTS system EIIAB component: NT08PM_0426; mannose PTS system EIIC component: NT08PM_0427; mannose PTS system EIID component: NT08PM_0428.
* D-Fructose => D-Fructose 6-phosphate. ATP + D-Fructose <=> ADP + D-Fructose 6-phosphate (R00760, EC 2.7.1.4). Catalysed by fructokinase: NT08PM_1545, NT08PM_1686.
* D-Glucose => alpha-D-Glucose 6-phosphate. Protein N(pi)-phospho-L-histidine + D-Glucose <=> Protein histidine + alpha-D-Glucose 6-phosphate (R02738, EC 2.7.1.199). Catalysed by sugar PTS system EIIA component: NT08PM_0362; glucose PTS system EIICB or EIICBA component: NT08PM_1637.

Other genes on the map
* NT08PM_2052: N-acetylneuraminate lyase [K01639; EC 4.1.3.3]
* NT08PM_1145: cytidine 5'monophosphate N-acetylneuraminic acid synthetase, putative [K00983; EC 2.7.7.43]
* NT08PM_0224: VI polysaccharide biosynthesis protein VipA/tviB [K02474; EC 1.1.1.136, 1.1.1.-]
* NT08PM_0220: WbjB [K15894; EC 4.2.1.115]

Modules complete in this genome
* UDP-Gal biosynthesis, Gal => UDP-Gal (M00554)
* UDP-GlcNAc biosynthesis, prokaryotes, Fru-6P => UDP-GlcNAc (M00909)
* UDP-MurNAc biosynthesis, Fru-6P => UDP-MurNAc (M00995)
